Chloroalkane and chloroalkene degradation - Pseudoalteromonas sp. JSTW
KEGG pathway psjs00625
Organism: Pseudoalteromonas sp. JSTW (Prokaryotes > Bacteria > other Gammaproteobacteria > Pseudoalteromonas)
The steps and any description are KEGG's general ones. This genome's genes are matched to them by orthology.
Only part of this genome's gene assignments is listed here.
Class: Metabolism > Xenobiotics biodegradation and metabolism

## Reactions
  trans-3-Chloro-2-propene-1-ol => trans-3-Chloroallyl aldehyde. trans-3-Chloro-2-propene-1-ol + NAD+ <=> trans-3-Chloroallyl aldehyde + NADH + H+ (R05233, EC 1.1.1.1). Catalysed by alcohol dehydrogenase, propanol-preferring: adhP (GZH31_17650).
  cis-3-Chloro-2-propene-1-ol => cis-3-Chloroallyl aldehyde. cis-3-Chloro-2-propene-1-ol + NAD+ <=> cis-3-Chloroallyl aldehyde + NADH + H+ (R05234, EC 1.1.1.1). Catalysed by alcohol dehydrogenase, propanol-preferring: adhP.
